Beta-alanine metabolism in Ruminiclostridium thermocellum DSM 2360
Subsystem of AGORA2 Ruminiclostridium thermocellum DSM 2360, a genome-scale metabolic model of Ruminiclostridium thermocellum DSM 2360, version 2.01. It holds 4 reactions and 2 genes.

1. Aminobutyraldehyde Dehydrogenase, EC 1.2.1.-, 1.2.1.19, 1.2.1.3
   4-Aminobutanal + Water + Nicotinamide adenine dinucleotide => 4-Aminobutanoate + 2 proton + Nicotinamide adenine dinucleotide - reduced  (cytosol)
   Genes: LQRI_RS14920

2. 4-Aminobutyraldehyde:nad[c]+ oxidoreductase, EC 1.2.1.3
   4-Aminobutanal + Water + Nicotinamide adenine dinucleotide phosphate <=> 4-Aminobutanoate + 2 proton + Nicotinamide adenine dinucleotide phosphate - reduced  (cytosol)
   Genes: LQRI_RS14920

3. Aspartate 1-Decarboxylase, EC 4.1.1.11, 4.1.1.15
   L-aspartate + proton => beta-alanine + Carbon dioxide  (cytosol)
   Genes: LQRI_RS06710

4. Beta-Aminopropion Aldehyde:NAD+ Oxidoreductase
   beta-Aminopropion aldehyde + Water + Nicotinamide adenine dinucleotide => beta-alanine + 2 proton + Nicotinamide adenine dinucleotide - reduced  (cytosol)
   Genes: LQRI_RS14920